One subsystem of AGORA2 Streptococcus mutans TCI 86, a genome-scale metabolic model of Streptococcus mutans TCI 86, version 2.01: 4 reactions and 5 genes.

1. 3-Ethylmalate glyoxylate-lyase (CoA-butanoylating)
   3-Ethylmalate + CoA + H+ <=> Butanoyl-CoA + glyoxylate + H2O  (cytosol)
   Genes: WP_019323414.1

2. Glycoaldehyde:CO2 ligase, EC 4.1.1.40
   CO2 + glycolaldehyde => H+ + 3-hydroxypyruvate  (cytosol)
   Genes: K5I_RS0102995
   MetaNetX MNXR3013

3. Glycerate Kinase, EC 2.7.1.165, 2.7.1.31
   ATP + D-glycerate => D-Glycerate 2-phosphate + ADP + H+  (cytosol)
   Genes: K5I_RS0104165
   KEGG R08572; MetaNetX MNXR100329

4. Phosphoglycolate Phosphatase, EC 3.1.3.18
   2-phosphonatoglycolate(3-) + H2O => glycolate + phosphate  (cytosol)
   Genes: WP_019323256.1 or K5I_RS0105585
   MetaNetX MNXR4193

Genes: WP_019323414.1, K5I_RS0102995, K5I_RS0104165, WP_019323256.1, K5I_RS0105585

Subsystem: Glyoxylate and dicarboxylate metabolism